AGORA2 Lactococcus garvieae Lg2, a genome-scale metabolic model of Lactococcus garvieae Lg2: subsystems with one or two reactions
Reactions are grouped by the subsystem they have in other AGORA2 strains.

1. 3-cyano-L-alanine carboxy-lyase (3-aminopropiononitrile-forming)
   L-3-Cyanoalanine + 2 H+ <-> 3-Aminopropiononitrile + CO2  (cytoplasm)
   Genes: I6G86_RS08320
2. (Z)-phenylacetaldehyde-oxime hydro-lyase
   (Z)-Phenylacetaldehyde oxime <-> Benzyl cyanide + H2O  (cytoplasm)
   Genes: LCGL_RS12910 or alr
Subsystem: Cyanoamino acid metabolism

1. Acetyl-CoA:cortisol O-acetyltransferase
   Acetyl-CoA + cortisol <-> CoA + Hydrocortisone acetate  (cytoplasm)
   Genes: cysE
Subsystem: Steroid metabolism

1. acetolactate decarboxylase, EC 4.1.1.5
   (S)-2-Acetolactate + H+ -> (R)-Acetoin + CO2  (cytoplasm)
   Genes: WP_004257238.1 or I6G86_RS07725 or LCGL_RS14180 or LCGL_RS15295
2. acetoin dehydrogenase complex, EC 2.3.1.190
   (R)-Acetoin + CoA + NAD+ <-> Acetaldehyde + Acetyl-CoA + H+ + NADH  (cytoplasm)
   Genes: LCGL_RS10195 and LCGL_RS10190 and LCGL_RS10205 and unknown gene
Subsystem: Butanoate metabolism

1. biuret amidohydrolase
   Biuret + H2O <-> Allophanate + Ammonium  (cytoplasm)
   Genes: WP_014025302.1 or LCGL_RS17900
2. Biuret amidohydrolase
   Biuret + H2O + H+ <-> CO2 + Ammonium + Urea  (cytoplasm)
   Genes: WP_014025302.1 or LCGL_RS17900
Subsystem: Atrazine degradation

1. (3S)-citryl-CoA oxaloacetate-lyase (acetyl-CoA-forming)
   (3S)-Citryl-CoA <-> Acetyl-CoA + H+ + Oxaloacetate  (cytoplasm)
   Genes: WP_014024301.1
2. methyloxaloacetate carboxy-lyase (2-oxobutanoate-forming)
   2-Oxobutanoate + CO2 <-> H+ + Methyloxaloacetate  (cytoplasm)
   Genes: LCGL_RS11430 or WP_014024253.1
Subsystem: C5-branched dibasic acid metabolism

1. N-(D-1-carboxyethyl)-beta-alanine:NAD+ oxidoreductase(beta-alanine-forming)
   beta-Alanopine + H2O + NAD+ <-> beta-alanine + H+ + NADH + Pyruvate  (cytoplasm)
   Genes: I6G86_RS06640 or LCGL_RS14100 or LCGL_RS14995
2. N-Acetyl-beta-alanine amidohydrolase
   H2O + N-Acetyl-beta-alanine <-> Acetate + beta-alanine  (cytoplasm)
   Genes: WP_014025203.1 or LCGL_RS17330 or LCGL_RS16600 or WP_014025067.1
Subsystem: Beta-alanine metabolism

1. Caffeate carboxy-lyase
   trans-caffeate + H+ <-> 3,4-Dihydroxystyrene + CO2  (cytoplasm)
   Genes: I6G86_RS08320
Subsystem: Caffeine metabolism

1. 4-Carboxymethyl-4-methylbut-2-en-1,4-olide methylmutase
   4-Methylmuconolactone <-> 3-Methylmuconolactone  (cytoplasm)
   Genes: WP_014024951.1
Subsystem: Toluene degradation

1. Coproporphyrinogen Oxidase (O2 Required), EC 1.3.3.3
   Coproporphyrinogen III + 2 H+ + O2 -> 2 CO2 + 2 H2O + Protoporphyrinogen IX  (cytoplasm)
   Genes: LCGL_RS16415
2. Ferrochelatase, Cytosol
   Fe2+ + Protoporphyrin -> 2 H+ + Protoheme  (cytoplasm)
   Genes: LCGL_RS18335
Subsystem: Heme synthesis

1. 2,3-Dimethylmalate pyruvate-lyase
   2,3-Dimethylmalate <-> Propionate + Pyruvate  (cytoplasm)
   Genes: WP_003135630.1
Subsystem: Nicotine degradation

1. 2, 3-Dioxo-L-Gulonate Decarboxylase (L-Lyxonate-Forming), EC 4.1.1.-
   (4R,5S)-4,5,6-trihydroxy-2,3-dioxohexanoate + H2O -> CO2 + L-lyxonate  (cytoplasm)
   Genes: I6G86_RS08320
2. 2, 3-Dioxo-L-Gulonate Decarboxylase (L-Xylonate-Forming), EC 4.1.1.-
   (4R,5S)-4,5,6-trihydroxy-2,3-dioxohexanoate + H2O -> CO2 + L-xylonate  (cytoplasm)
   Genes: I6G86_RS08320
Subsystem: Vitamin C metabolism

1. alpha,beta-Dihydroxyethyl-TPP:formaldehyde glycolaldehydetransferase
   alpha,beta-Dihydroxyethyl-ThDP + formaldehyde <-> glycerone + H+ + Thiamine diphosphate  (cytoplasm)
   Genes: WP_014024408.1
2. D-Xylulose-5-phosphate:formaldehyde glycolaldehydetransferase
   formaldehyde + D-xylulose 5-phosphate(2-) <-> glycerone + Glyceraldehyde 3-phosphate  (cytoplasm)
   Genes: WP_014024408.1
Subsystem: Methane metabolism

1. formimidoylglutamase, EC 3.5.3.8
   N-Formimidoyl-L-glutamate + H2O + H+ -> Formamide + L-glutamate  (cytoplasm)
   Genes: LCGL_RS15900
2. N-Formyl-L-aspartate amidohydrolase
   H2O + N-Formyl-L-aspartate <-> L-aspartate + Formate  (cytoplasm)
   Genes: LCGL_RS19130
Subsystem: Histidine metabolism

1. L-Glutamate 5-Semialdehyde Dehydratase (Spontaneous)
   L-Glutamate 5-semialdehyde -> 1-Pyrroline-5-carboxylate + H2O + H+  (cytoplasm)
2. ornithine carbamoyltransferase, EC 2.1.3.3
   Carbamoyl phosphate + Ornithine <-> L-citrulline + H+ + phosphate  (cytoplasm)
   Genes: 420890.5.90_21.peg
Subsystem: Urea cycle

1. galactarate dehydratase, EC 4.2.1.42
   D-Galactarate -> 5-Dehydro-4-deoxy-D-glucarate + H2O  (cytoplasm)
   Genes: LCGL_RS10600 or rfbB
2. L-Gulono-1,4-lactone lactonohydrolase
   L-gulono-1,4-lactone + H2O <-> L-gulonate + H+  (cytoplasm)
   Genes: WP_014024079.1
Subsystem: Ascorbate and aldarate metabolism

1. Glutamyl-tRNA synthetase, EC 6.1.1.17
   ATP + L-glutamate + tRNA (Glu) -> AMP + L-Glutamyl-tRNA(Glu) + Diphosphate  (cytoplasm)
   Genes: LCGL_RS11000
Subsystem: tRNA Charging

1. 2-Hydroxy-3-carboxy-6-oxo-7-methylocta-2,4-dienoate carboxy-lyase
   2-Hydroxy-3-carboxy-6-oxo-7-methylocta-2,4-dienoate + H+ <-> 2-Hydroxy-6-oxo-7-methylocta-2,4-dienoate + CO2  (cytoplasm)
   Genes: I6G86_RS08320
Subsystem: Xylene degradation

1. Glutathione Peroxidase, EC 1.11.1.9
   5(S)-HPETE(1-) + 2 Reduced glutathione -> 5(S)-HETE + Oxidized glutathione + H2O  (cytoplasm)
   Genes: WP_014024694.1
Subsystem: Arachidonic acid metabolism

1. 24-Hydroxycholesterol 7Alpha-Hydroxylase, EC 1.14.13.99
   H+ + NADPH + O2 + (24S)-24-hydroxycholesterol -> H2O + NADP+ + (24S)-7alpha,24-dihydroxycholesterol  (cytoplasm)
   Genes: WP_014024947.1
2. Alcohol Dehydrogenase Bile Acid Biosynthesis
   NAD+ + 5beta-cholestane-3alpha,7alpha,26-triol <-> H+ + NADH + 3alpha,7alpha-dihydroxy-5beta-cholestan-26-al  (cytoplasm)
   Genes: LCGL_RS19475 or WP_014025386.1 or WP_014024198.1 or LCGL_RS17705
Subsystem: Bile acid synthesis

1. isochorismatase, EC 3.3.2.1
   H2O + Isochorismate -> 2,3-Dihydro-2,3-dihydroxybenzoate + Pyruvate  (cytoplasm)
   Genes: WP_014024590.1
Subsystem: Biosynthesis of siderophore group nonribosomal peptides

1. 3-deoxy-manno-octulosonate cytidylyltransferase, EC 2.7.7.38
   CTP + 3-Deoxy-D-manno-2-octulosonate -> CMP-3-deoxy-D-manno-octulosonate + Diphosphate  (cytoplasm)
   Genes: I6G86_RS02690 or LCGL_RS19305
2. dTDP-4-dehydrorhamnose reductase, reversible, EC 1.1.1.133
   dTDP-4-dehydro-6-deoxy-L-mannose(2-) + H+ + NADPH <-> dTDP-L-rhamnose + NADP+  (cytoplasm)
   Genes: LCGL_RS10875 or LCGL_RS10605 or LCGL_RS10605 or LCGL_RS10875
Subsystem: Lipopolysaccharide biosynthesis

1. [Protein]-L-serine epimerase
   Protein serine <-> [Protein]-D-serine  (cytoplasm)
   Genes: WP_014024838.1 or LCGL_RS14940
2. ATP:protein-L-histidine N(pi)-phosphotransferase
   ATP + Protein histidine -> ADP + H+ + Protein N-pros-phosphohistidine  (cytoplasm)
   Genes: LCGL_RS18720 or LCGL_RS18725 or WP_003133320.1 or WP_014025403.1
Subsystem: Histone phosphorylation

1. N-Methyl-2-oxoglutaramate methylamidohydrolase
   H2O + N-Methyl-2-oxoglutaramate <-> 2-Oxoglutarate + methylammonium  (cytoplasm)
   Genes: WP_003133204.1 or WP_014024729.1
Subsystem: Primary amine metabolism

1. 3-oxopropanoate synthase, EC 4.1.1.-
   Acetaldehyde + CO2 -> H+ + 3-oxopropanoate  (cytoplasm)
   Genes: I6G86_RS08320
Subsystem: Chloroalkane and chloroalkene degradation

1. Oxaloacetate Decarboxylase, EC 1.1.1.38, 1.1.1.40, 4.1.1.-, 4.1.1.3
   H+ + Oxaloacetate -> CO2 + Pyruvate  (cytoplasm)
   Genes: WP_014024253.1 or LCGL_RS11430
2. ATP:(R)-Glycerate 3-Phosphotransferase Ec:2.7.1.31
   ATP + D-glycerate -> 3-Phospho-D-glycerate + ADP + H+  (cytoplasm)
   Genes: WP_014024463.1 or LCGL_RS12975 or LCGL_RS11605 or I6G86_RS10245
Subsystem: Unassigned

1. Inorganic Diphosphatase, EC 3.6.1.1
   H2O + Diphosphate -> H+ + 2 phosphate  (cytoplasm)
   Genes: I6G86_RS09900 or LCGL_RS11905
Subsystem: Oxidative phosphorylation

1. RE1944, EC 2.3.1.65
   ATP + Lipoate <-> lipoyl-AMP(1-) + Diphosphate  (cytoplasm)
   Genes: LCGL_RS10210
Subsystem: Lipoate metabolism

1. S-Adenosyl-L-methionine:unsaturated-phospholipid methyltransferase
   S-Adenosyl-L-methionine + Phospholipid olefinic fatty acid <-> S-Adenosyl-L-homocysteine + H+ + Phospholipid methylene fatty acid  (cytoplasm)
   Genes: LCGL_RS17435
Subsystem: Isoquinoline alkaloid biosynthesis

1. Superoxide Dismutase, EC 1.15.1.1
   2 H+ + 2 superoxide -> Hydrogen peroxide + O2  (cytoplasm)
   Genes: LCGL_RS11445
2. hydrogen peroxide reductase (thioredoxin), EC 1.11.1.7
   Hydrogen peroxide + Reduced thioredoxin -> 2 H2O + Oxidized thioredoxin  (cytoplasm)
   Genes: LCGL_RS13030
Subsystem: ROS detoxification

1. ATP:Pantothenate 4-Phosphotransferase, EC 2.7.1.33
   N-[(R)-pantothenoyl]-L-cysteinate + ATP <-> N-((R)-4-Phosphopantothenoyl)-L-cysteine + ADP + H+  (cytoplasm)
   Genes: LCGL_RS15825
Subsystem: CoA catabolism